A KEGG organism pathway
Organism: Lentilactobacillus terminaliae (Prokaryotes > Bacteria > Bacilli > Lentilactobacillus)
Genes are placed on KEGG's reference pathway by orthology. The organism may not use every step.
Only part of this genome's gene assignments is listed here.

[Reaction sequence 1 (genes listed for only part of it)]
(1) Glycerone phosphate <=> D-Glyceraldehyde 3-phosphate. D-Glyceraldehyde 3-phosphate <=> Glycerone phosphate (R01015, EC 5.3.1.1). Catalysed by triosephosphate isomerase (TIM): tpiA (O0236_004115).
(2) D-Glyceraldehyde 3-phosphate <=> 3-Phospho-D-glyceroyl phosphate. D-Glyceraldehyde 3-phosphate + Orthophosphate + NAD+ <=> 3-Phospho-D-glyceroyl phosphate + NADH + H+ (R01061, EC 1.2.1.12). Catalysed by glyceraldehyde 3-phosphate dehydrogenase (phosphorylating): gap (O0236_004105), gap (O0236_009260).
(3) 3-Phospho-D-glyceroyl phosphate <=> 3-Phospho-D-glycerate. ATP + 3-Phospho-D-glycerate <=> ADP + 3-Phospho-D-glyceroyl phosphate (R01512, EC 2.7.2.3). Catalysed by phosphoglycerate kinase: pgk (O0236_004110).
(4) 3-Phospho-D-glycerate <=> 2-Phospho-D-glycerate. Reaction R01518.
(5) 2-Phospho-D-glycerate <=> Phosphoenolpyruvate. 2-Phospho-D-glycerate <=> Phosphoenolpyruvate + H2O (R00658, EC 4.2.1.11). Catalysed by enolase 1/2/3: eno (O0236_004120).
(6) Phosphoenolpyruvate => Pyruvate. ATP + Pyruvate <=> ADP + Phosphoenolpyruvate (R00200, EC 2.7.1.40). Catalysed by pyruvate kinase: pyk (O0236_005590).

[Reaction sequence 2 (genes listed for only part of it)]
(1) D-Fructose 6-phosphate <=> D-arabino-Hex-3-ulose 6-phosphate. D-arabino-Hex-3-ulose 6-phosphate <=> D-Fructose 6-phosphate (R05339, EC 5.3.1.27). Catalysed by 6-phospho-3-hexuloisomerase: hxlB (O0236_001270).
(2) D-arabino-Hex-3-ulose 6-phosphate <=> D-Ribulose 5-phosphate. Reaction R05338.
(3) D-Ribulose 5-phosphate <=> D-Ribose 5-phosphate. D-Ribose 5-phosphate <=> D-Ribulose 5-phosphate (R01056, EC 5.3.1.6). Catalysed by ribose 5-phosphate isomerase A: rpiA (O0236_003640).

[Reaction sequence 3 (genes listed for only part of it)]
(1) beta-D-Glucose 6-phosphate => D-Glucono-1,5-lactone 6-phosphate. beta-D-Glucose 6-phosphate + NADP+ <=> D-Glucono-1,5-lactone 6-phosphate + NADPH + H+ (R02736, EC 1.1.1.363, 1.1.1.49). Catalysed by glucose-6-phosphate 1-dehydrogenase: zwf (O0236_010040). Alternatively: beta-D-Glucose 6-phosphate + NAD+ <=> D-Glucono-1,5-lactone 6-phosphate + NADH + H+ (R10907, EC 1.1.1.363). Catalysed by glucose-6-phosphate 1-dehydrogenase: zwf.
(2) D-Glucono-1,5-lactone 6-phosphate => 6-Phospho-D-gluconate. Reaction R02035.
(3) 6-Phospho-D-gluconate => D-Ribulose 5-phosphate. 6-Phospho-D-gluconate + NADP+ <=> D-Ribulose 5-phosphate + CO2 + NADPH + H+ (R01528, EC 1.1.1.44). Catalysed by 6-phosphogluconate dehydrogenase: gnd (O0236_009860), gndA (O0236_010045). Alternatively: 6-Phospho-D-gluconate + NAD+ <=> D-Ribulose 5-phosphate + CO2 + NADH + H+ (R10221, EC 1.1.1.343). Catalysed by 6-phosphogluconate dehydrogenase: gnd, gndA.
(4) D-Ribulose 5-phosphate <=> D-Xylulose 5-phosphate (R01529, EC 5.1.3.1). Catalysed by ribulose-phosphate 3-epimerase: rpe (O0236_005130).
(5) From the product of step 3: D-Ribulose 5-phosphate <=> D-Ribose 5-phosphate. Reaction R01056 (rpiA), as in step 3 of reaction sequence 2.
(6) D-Ribose 5-phosphate + D-Xylulose 5-phosphate <=> Sedoheptulose 7-phosphate + D-Glyceraldehyde 3-phosphate. Reaction R01641.
(7) Sedoheptulose 7-phosphate + D-Glyceraldehyde 3-phosphate <=> D-Erythrose 4-phosphate + D-Fructose 6-phosphate. Reaction R08575.
(8) D-Erythrose 4-phosphate + D-Xylulose 5-phosphate <=> D-Fructose 6-phosphate + D-Glyceraldehyde 3-phosphate. Reaction R01067.
(9) D-Fructose 6-phosphate <=> alpha-D-Glucose 6-phosphate. Reaction R13199.
(10) alpha-D-Glucose 6-phosphate => beta-D-Glucose 6-phosphate. Reaction R02739.

[Further reactions]
  Acetyl-CoA => Malonyl-CoA. ATP + Acetyl-CoA + HCO3- <=> ADP + Orthophosphate + Malonyl-CoA (R00742, EC 6.4.1.2). Catalysed by acetyl-CoA carboxylase biotin carboxyl carrier protein: accB (O0236_002940).
  Glycine => L-Serine. 5,10-Methylenetetrahydrofolate + Glycine + H2O <=> Tetrahydrofolate + L-Serine (R00945, EC 2.1.2.1). Catalysed by glycine hydroxymethyltransferase: glyA (O0236_006400).
  Glycine => Ammonia. Glycine + Tetrahydrofolate + NAD+ <=> 5,10-Methylenetetrahydrofolate + Ammonia + CO2 + NADH + H+ (R01221, EC 1.4.1.27). Catalysed by dihydrolipoyl dehydrogenase: lpdA (O0236_007840).
  Acetyl phosphate <=> Acetyl-CoA. Acetyl-CoA + Orthophosphate <=> CoA + Acetyl phosphate (R00230, EC 2.3.1.8). Catalysed by phosphate acetyltransferase: pta (O0236_004160).
  5,10-Methylenetetrahydrofolate => 5-Methyltetrahydrofolate. 5-Methyltetrahydrofolate + NAD+ <=> 5,10-Methylenetetrahydrofolate + NADH + H+ (R07168, EC 1.5.1.54). Catalysed by methylenetetrahydrofolate reductase (NADH): metF (O0236_000775).
  Dihydrolipoylprotein => Lipoylprotein. Dihydrolipoylprotein + NAD+ <=> Lipoylprotein + NADH + H+ (R03815, EC 1.8.1.4). Catalysed by dihydrolipoyl dehydrogenase: lpdA.
  3-Phosphonooxypyruvate => O-Phospho-L-serine. O-Phospho-L-serine + 2-Oxoglutarate <=> 3-Phosphonooxypyruvate + L-Glutamate (R04173, EC 2.6.1.52). Catalysed by phosphoserine aminotransferase: serC (O0236_000705).
  D-Ribose 5-phosphate <=> 5-Phospho-alpha-D-ribose 1-diphosphate. ATP + D-Ribose 5-phosphate <=> AMP + 5-Phospho-alpha-D-ribose 1-diphosphate (R01049, EC 2.7.6.1). Catalysed by ribose-phosphate pyrophosphokinase: O0236_003295.
  Pyruvate => Acetyl-CoA. Pyruvate + CoA + NAD+ <=> Acetyl-CoA + CO2 + NADH + H+ (R00209, EC 1.2.1.104). Catalysed by pyruvate dehydrogenase E1 component subunit alpha: pdhA (O0236_007855); pyruvate dehydrogenase E1 component subunit beta: O0236_007850; dihydrolipoyl dehydrogenase: lpdA.
  2-Oxoglutarate => Succinyl-CoA. 2-Oxoglutarate + CoA + NAD+ <=> Succinyl-CoA + CO2 + NADH + H+ (R08549, EC 1.2.1.105). Catalysed by dihydrolipoyl dehydrogenase: lpdA.
  D-Gluconic acid => 6-Phospho-D-gluconate. ATP + D-Gluconic acid <=> ADP + 6-Phospho-D-gluconate (R01737, EC 2.7.1.12). Catalysed by gluconokinase: gntK (O0236_002995).

The pathway described above: Carbon metabolism - Lentilactobacillus terminaliae
KEGG pathway ltm01200
Class: Pathway map

[Modules complete in this genome]
  Glycolysis, core module involving three-carbon compounds (M00002)
  PRPP biosynthesis, ribose-5P => PRPP (M00005)
  Phosphate acetyltransferase-acetate kinase pathway, acetyl-CoA => acetate (M00579)
  Pentose phosphate pathway, archaea, fructose-6P => ribose-5P (M00580)
